De Novo Triacylglycerol Biosynthesis TG(10:0/12:0/a-17:0) (SMP0031720, PW032619)

Organism: Homo sapiens
Category: Metabolic

Description:
A triglyceride (TG, triacylglycerol, TAG, or triacylglyceride) is an ester derived from glycerol and three fatty acids. Triglycerides are the main constituents of body fat in humans and other animals, as well as vegetable fat. They are also present in the blood to enable the bidirectional transference of adipose fat and blood glucose from the liver, and are a major component of human skin oils. (Wikipedia) De novo biosynthesis of triglycerides is also known as the phosphatidic acid pathway, and it is mainly associated with the liver and adipose tissue. All membrane-localized enzymes are coloured dark green in the image. First, dihydroxyacetone phosphate (or glycerone phosphate) from glycolysis is used by the cytosolic enzyme glycerol-3-phosphate dehydrogenase [NAD(+)] to synthesize sn-glycerol 3-phosphate. Second, the mitochondrial outer membrane enzyme glycerol-3-phosphate acyltransferase esterifies an acyl-group to the sn-1 position of sn-glycerol 3-phosphate to form 1-acyl-sn-glycerol 3-phosphate (lysophosphatidic acid or LPA). The next three steps are localized to the endoplasmic reticulum membrane. The enzyme 1-acyl-sn-glycerol-3-phosphate acyltransferase converts LPA into phosphatidic acid (1,2-diacyl-sn-glycerol 3-phosphate) by esterifying an acyl-group to the sn-2 position of the glycerol backbone. Next, magnesium-dependent phosphatidate phosphatase catalyzes the conversion of phosphatidic acid into diacylglycerol. Last, the enzyme diacylglycerol O-acyltransferase synthesizes triacylglycerol from diacylglycerol and a fatty acyl-CoA.

Steps:
1. NADH + Dihydroxyacetone phosphate + Hydrogen Ion => NAD + Glycerol 3-phosphate; catalyst: Glycerol-3-phosphate dehydrogenase [NAD(+)], cytoplasmic (GPD1)
2. Decanoyl-CoA + Glycerol 3-phosphate => Coenzyme A + LPA(10:0/0:0); catalyst: Glycerol-3-phosphate acyltransferase 1, mitochondrial (GPAM)
3. Lauroyl-CoA + LPA(10:0/0:0) => Coenzyme A + PA(10:0/12:0); catalyst: 1-acyl-sn-glycerol-3-phosphate acyltransferase alpha (AGPAT1)
4. PA(10:0/12:0) + Water => DG(10:0/12:0/0:0) + Phosphate; catalyst: Phosphatidate phosphatase LPIN1 (LPIN1)
5. Anteisoheptadecanoyl-CoA + DG(10:0/12:0/0:0) => Coenzyme A + TG(10:0/12:0/a-17:0); catalyst: Diacylglycerol O-acyltransferase 1 (DGAT1)

Linked pathways:
Glycolysis via Dihydroxyacetone phosphate

Proteins:
Glycerol-3-phosphate acyltransferase 1, mitochondrial (GPAM, Q9HCL2); Glycerol-3-phosphate dehydrogenase [NAD(+)], cytoplasmic (GPD1, P21695); 1-acyl-sn-glycerol-3-phosphate acyltransferase alpha (AGPAT1, Q99943); Diacylglycerol O-acyltransferase 1 (DGAT1, O75907); Phosphatidate phosphatase LPIN1 (LPIN1, Q14693)

Metabolites:
Anteisoheptadecanoyl-CoA; Coenzyme A; DG(10:0/12:0/0:0); Decanoyl-CoA; Dihydroxyacetone phosphate; Glycerol 3-phosphate; Hydrogen Ion; LPA(10:0/0:0); Lauroyl-CoA; NAD; NADH; PA(10:0/12:0); Phosphate; TG(10:0/12:0/a-17:0); Water

References:
PMID 18238778, PMID 21873652, PMID 16214399, PMID 8944226, PMID 24549054, PMID 7772607, PMID 14702039, PMID 17974005